1343.68 (emmamglass/ProbioticsAndWomensHealth): Transport
Organism: Streptococcus vestibularis
45 reactions.
The model file names no subsystems; reactions are grouped by the subsystem or pathway that their identifiers have in BiGG, VMH, KEGG or MetaCyc, so a group may be only a fragment of its pathway.

1. Trans-Rxnavi-26458.Ce.Brachyexp.Adenosine_Adenosine (rxn11000_c)
   Adenosine [extracellular] ⇌ Adenosine [cytosol]

2. Abc-Type Manganese Permease Complex (rxn05149_c), EC 3.6.3.35, 3.A.1.15.-, 7.2.2.c
   Mn2+ [extracellular] + H2O [extracellular] + ATP [cytosol] ⇌ Mn2+ [cytosol] + ADP [cytosol] + Phosphate [cytosol] + H+ [cytosol]

3. Rxnbwi-115367.Ce (rxn05166_c)
   Co2+ [extracellular] + H2O [extracellular] + ATP [cytosol] ⇌ ADP [cytosol] + Phosphate [cytosol] + H+ [cytosol] + Co2+ [cytosol]

4. L-proline transport via ABC system (periplasm) (rxn09187_c), EC 3.6.3.22
   L-Proline [extracellular] + H2O [extracellular] + ATP [cytosol] → ADP [cytosol] + Phosphate [cytosol] + H+ [cytosol] + L-Proline [cytosol]

5. Oxaloacetate Decarboxylase (na pump) (rxn30509_c)
   Oxaloacetate [extracellular] + H+ [extracellular] + 2 Na+ [extracellular] ⇌ 2 Na+ [cytosol] + CO2 [cytosol] + Pyruvate [cytosol]

6. D-fructose transport via PEP:Pyr PTS (rxn05560_c)
   D-Fructose [extracellular] + Phosphoenolpyruvate [cytosol] → Pyruvate [cytosol] + D-fructose-1-phosphate [cytosol]

7. Sulfite Reductase (methylmenaquinone) (rxn13746_c)
   Sulfite [extracellular] + 3 methymenaquinol 7 [extracellular] ⇌ 3 methylmenaquinone 7 [cytosol] + 3 H2O [cytosol] + H2S [cytosol]

8. Tetrathionate Reductase (rxn13752_c)
   Tetrathionate [extracellular] + methymenaquinol 7 [extracellular] ⇌ 2 H2S2O3 [cytosol] + methylmenaquinone 7 [cytosol]

9. Riboflavin permease (rxn05224_c)
   Riboflavin [extracellular] ⇌ Riboflavin [cytosol]

10. Mg2+-Importing Atpase (rxn08924_c), EC 3.6.3.2, 7.2.2.m
   Mg [extracellular] + H2O [extracellular] + ATP [cytosol] → Mg [cytosol] + ADP [cytosol] + Phosphate [cytosol] + H+ [cytosol]

11. Mannose-6-phosphate transport via phosphate antiport (rxn10187_c)
   2 Phosphate [extracellular] + D-mannose-6-phosphate [extracellular] ⇌ 2 Phosphate [cytosol] + D-mannose-6-phosphate [cytosol]

12. MAN6P transport in/out via proton symport (rxn05676_c)
   D-mannose-6-phosphate [extracellular] + H+ [extracellular] ⇌ H+ [cytosol] + D-mannose-6-phosphate [cytosol]

13. deoxycytidine transport via diffusion (extracellular to periplasm) (rxn08317_c)
   Deoxycytidine [extracellular] ⇌ Deoxycytidine [cytosol]

14. Thiamine Transport Via Abc System (rxn05177_c), EC 7.6.2.p
   Thiamin [extracellular] + H2O [extracellular] + ATP [cytosol] → ADP [cytosol] + Phosphate [cytosol] + H+ [cytosol] + Thiamin [cytosol]

15. choline transport via ABC system (periplasm) (rxn08212_c)
   H2O [extracellular] + ATP [cytosol] + Choline [extracellular] → Choline [cytosol] + ADP [cytosol] + Phosphate [cytosol] + H+ [cytosol]

16. Vitamin B6 Transport (Plasma Membrane) (rxn13097_c)
   Pyridoxol [extracellular] ⇌ Pyridoxol [cytosol]

17. Light_rxn_1 (rxn31584_c)
   2 NADPH [cytosol] + O2 [cytosol] + 14 H+ [cytosol] → 2 H2O [extracellular] + 2 NADP [cytosol] + 12 H+ [extracellular]

18. Cotransport of L-phenylalanine and H+ (rxn40745_c)
   2 L-Phenylalanine [extracellular] + 2 H+ [extracellular] ⇌ 2 L-Phenylalanine [cytosol] + 2 H+ [cytosol]

19. TRANS-RXN-227.cm (rxn29082_c)
   Citrulline [extracellular] ⇌ Citrulline [cytosol]

20. Nicotinamide Transport (rxn10867_c)
   Nicotinamide [extracellular] ⇌ Nicotinamide [cytosol]

21. sulfate transport exchange via proton symport (rxn10604_c)
   H+ [extracellular] + Sulfite [extracellular] ⇌ H+ [cytosol] + Sulfite [cytosol]

22. Cotransport of L-methionine and H+ (rxn47471_c)
   2 L-Methionine [extracellular] + 2 H+ [extracellular] ⇌ 2 L-Methionine [cytosol] + 2 H+ [cytosol]

23. Biotin ABC transporter (rxn05223_c)
   BIOT [extracellular] + H2O [extracellular] + ATP [cytosol] → ADP [cytosol] + Phosphate [cytosol] + H+ [cytosol] + BIOT [cytosol]

24. Nonpolar-Amino-Acid-Transporting Atpase (rxn05168_c), EC 3.6.3.22
   L-Valine [extracellular] + H2O [extracellular] + ATP [cytosol] → ADP [cytosol] + Phosphate [cytosol] + H+ [cytosol] + L-Valine [cytosol]

25. Nonpolar-Amino-Acid-Transporting Atpase (rxn18585_c), EC 3.6.3.22
   H2O [extracellular] + ATP [cytosol] + L-Tryptophan [extracellular] → ADP [cytosol] + Phosphate [cytosol] + L-Tryptophan [cytosol] + H+ [cytosol]

26. Chloride/Proton Antiport (rxn08233_c)
   2 Cl- [extracellular] + H+ [extracellular] ⇌ H+ [cytosol] + 2 Cl- [cytosol]

27. JM_Cre_733 (rxn34088_c)
   Oxaloacetate [extracellular] + H+ [extracellular] + Citrate [extracellular] ⇌ Oxaloacetate [cytosol] + H+ [cytosol] + Citrate [cytosol]

28. Cotransport of L-leucine and H+ (rxn46214_c)
   2 L-Leucine [extracellular] + 2 H+ [extracellular] ⇌ 2 H+ [cytosol] + 2 L-Leucine [cytosol]

29. ATP phosphohydrolase (polar-amino-acid-importing) (rxn18579_c), EC 3.6.3.21
   H2O [extracellular] + ATP [cytosol] + L-Tyrosine [extracellular] → ADP [cytosol] + Phosphate [cytosol] + H+ [cytosol] + L-Tyrosine [cytosol]

30. Folate Transport (Plasma Membrane) (rxn29888_c)
   Folate [extracellular] ⇌ Folate [cytosol]

31. Cotransport of L-histidine and H+ (rxn44825_c)
   2 H+ [extracellular] + 2 L-Histidine [extracellular] ⇌ 2 H+ [cytosol] + 2 L-Histidine [cytosol]

32. Light_rxn_2 (rxn31585_c)
   3 ADP [cytosol] + 3 Phosphate [extracellular] + 14 H+ [extracellular] ⇌ 3 H2O [cytosol] + 3 ATP [cytosol] + 11 H+ [cytosol]

33. calcium efflux  via ABC system (rxn05513_c), EC 3.6.3.-, 3.6.3.8, 7.2.2.h
   H2O [extracellular] + ATP [cytosol] + Ca2+ [extracellular] ⇌ ADP [cytosol] + Phosphate [cytosol] + Ca2+ [cytosol] + H+ [cytosol]

34. L-threonine transport via diffusion (extracellular to periplasm) (rxn09307_c)
   L-Threonine [extracellular] ⇌ L-Threonine [cytosol]

35. L-Lysine Transport Out Via Proton Antiport Reversible (rxn05305_c)
   L-Lysine [extracellular] + H+ [extracellular] ⇌ L-Lysine [cytosol] + H+ [cytosol]

36. aspartate-glutamate peroxisomal shuttle (rxn09865_c)
   L-Glutamate [extracellular] + L-Aspartate [extracellular] ⇌ L-Glutamate [cytosol] + L-Aspartate [cytosol]

37. glucose transport via diffusion (extracellular to periplasm) (rxn08617_c)
   D-Glucose [extracellular] ⇌ D-Glucose [cytosol]

38. Cotransport of L-serine and H+ (rxn42988_c)
   2 L-Serine [extracellular] + 2 H+ [extracellular] ⇌ 2 L-Serine [cytosol] + 2 H+ [cytosol]

39. Nonpolar-Amino-Acid-Transporting Atpase (rxn05179_c), EC 3.6.3.22
   L-Isoleucine [extracellular] + H2O [extracellular] + ATP [cytosol] → ADP [cytosol] + Phosphate [cytosol] + H+ [cytosol] + L-Isoleucine [cytosol]

40. Cotransport of L-cysteine and H+ (rxn47074_c)
   2 H+ [extracellular] + 2 L-Cysteine [extracellular] ⇌ 2 H+ [cytosol] + 2 L-Cysteine [cytosol]

41. Nitrogen exchange, diffusion (rxn10577_c)
   N2 [extracellular] ⇌ N2 [cytosol]

42. Cotransport of L-glycine and H+ (rxn42058_c)
   2 Glycine [extracellular] + 2 H+ [extracellular] ⇌ 2 Glycine [cytosol] + 2 H+ [cytosol]

43. L-asparagine transport via ABC system (periplasm) (rxn08160_c), EC 3.6.3.21
   H2O [extracellular] + ATP [cytosol] + L-Asparagine [extracellular] → ADP [cytosol] + Phosphate [cytosol] + H+ [cytosol] + L-Asparagine [cytosol]

44. sodium independent glutamine/arginine exchange (rxn27379_c)
   L-Arginine [extracellular] + L-Glutamine [extracellular] ⇌ L-Arginine [cytosol] + L-Glutamine [cytosol]

45. Cotransport of L-alanine and H+ (rxn47859_c)
   2 L-Alanine [extracellular] + 2 H+ [extracellular] ⇌ 2 L-Alanine [cytosol] + 2 H+ [cytosol]